Valine, leucine and isoleucine biosynthesis in Desulfomonile tiedjei DSM 6799
Subsystem of KBase model GCF_000266945.1, a genome-scale metabolic model of Desulfomonile tiedjei DSM 6799. It holds 8 reactions and 7 genes.
The model file names no subsystems; reactions are grouped by the subsystem or pathway that their identifiers have in BiGG, VMH, KEGG or MetaCyc, so a group may be only a fragment of its pathway.

- H2O + Acetyl-CoA + 3-Methyl-2-oxobutanoate -> CoA + H+ + 2-Isopropylmalate in the cytosol. acetyl-CoA:3-methyl-2-oxobutanoate C-acetyltransferase (thioester-hydrolysing, carboxymethyl-forming) (EC 2.3.3.13, 4.1.3.12), encoded by DESTI_RS06040 and DESTI_RS01180. KEGG R01213.
- 2-Isopropylmalate <-> H2O + 2-Isopropylmaleate in the cytosol. 2-Isopropylmalate hydro-lyase (EC 4.2.1.33), encoded by DESTI_RS02605 or DESTI_RS02715 or (DESTI_RS02605 and DESTI_RS02715). KEGG R03968.
- 3-Isopropylmalate <-> H2O + 2-Isopropylmaleate in the cytosol. 3-Isopropylmalate hydro-lyase (EC 4.2.1.33), encoded by DESTI_RS02605 or DESTI_RS02715 or (DESTI_RS02605 and DESTI_RS02715). KEGG R04001.
- 2-Aceto-2-hydroxybutanoate <-> (R)-3-Hydroxy-3-methyl-2-oxopentanoate in the cytosol. (S)-2-Aceto-2-hydroxybutanoate:NADP+ oxidoreductase (isomerizing) (EC 1.1.1.86, 5.4.99.3), encoded by DESTI_RS01685. KEGG R05069.
- NADP + 2,3-Dihydroxy-3-methylvalerate <-> NADPH + H+ + (R)-3-Hydroxy-3-methyl-2-oxopentanoate in the cytosol. (R)-2,3-Dihydroxy-3-methylpentanoate:NADP+ oxidoreductase (isomerizing) (EC 1.1.1.86), encoded by DESTI_RS01685. KEGG R05068.
- NAD + 3-Isopropylmalate <-> NADH + H+ + 2-isopropyl-3-oxosuccinate in the cytosol. 3-Isopropylmalate:NAD+ oxidoreductase (EC 1.1.1.85), encoded by DESTI_RS20580. KEGG R04426.
- 2,3-Dihydroxy-3-methylvalerate -> H2O + 3MOP in the cytosol. (R)-2,3-Dihydroxy-3-methylpentanoate hydro-lyase (EC 4.2.1.9), encoded by DESTI_RS13385. KEGG R05070.
- NADP + 2,3-Dihydroxy-isovalerate <-> NADPH + H+ + 2-Oxo-3-hydroxyisovalerate in the cytosol. (R)-2,3-Dihydroxy-3-methylbutanoate:NADP+ oxidoreductase (isomerizing) (EC 1.1.1.86), encoded by DESTI_RS01685. KEGG R04440.